A KEGG organism pathway
Organism: Pseudomonas aeruginosa MTB-1 (Prokaryotes > Bacteria > other Gammaproteobacteria > Pseudomonas)
Genes are placed on KEGG's reference pathway by orthology. The organism may not use every step.

Reaction sequence 1:
1. UDP-glucose => UDP-glucuronate. UDP-glucose + H2O + 2 NAD+ <=> UDP-glucuronate + 2 NADH + 2 H+ (R00286, EC 1.1.1.22). Catalysed by UDPglucose 6-dehydrogenase: U769_07100, U769_15165.
2. UDP-glucuronate => UDP-L-Ara4O. UDP-glucuronate + NAD+ <=> UDP-L-Ara4O + CO2 + NADH + H+ (R07658, EC 1.1.1.305). Catalysed by UDP-4-amino-4-deoxy-L-arabinose formyltransferase / UDP-glucuronic acid dehydrogenase (UDP-4-keto-hexauronic acid decarboxylating): U769_07125.
3. UDP-L-Ara4O => UDP-L-Ara4N. UDP-L-Ara4O + L-Glutamate <=> UDP-L-Ara4N + 2-Oxoglutarate (R07659, EC 2.6.1.87). Catalysed by UDP-4-amino-4-deoxy-L-arabinose-oxoglutarate aminotransferase: U769_07135.
4. UDP-L-Ara4N => UDP-L-Ara4FN. 10-Formyltetrahydrofolate + UDP-L-Ara4N <=> Tetrahydrofolate + UDP-L-Ara4FN (R07660, EC 2.1.2.13). Catalysed by UDP-4-amino-4-deoxy-L-arabinose formyltransferase / UDP-glucuronic acid dehydrogenase (UDP-4-keto-hexauronic acid decarboxylating): U769_07125.
5. UDP-L-Ara4FN => Undecaprenyl phosphate alpha-L-Ara4FN. UDP-L-Ara4FN + di-trans,poly-cis-Undecaprenyl phosphate <=> Undecaprenyl phosphate alpha-L-Ara4FN + UDP (R07661, EC 2.4.2.53). Catalysed by undecaprenyl-phosphate 4-deoxy-4-formamido-L-arabinose transferase: U769_07130.
6. Undecaprenyl phosphate alpha-L-Ara4FN => Undecaprenyl phosphate alpha-L-Ara4N. Undecaprenyl phosphate alpha-L-Ara4FN + H2O <=> Undecaprenyl phosphate alpha-L-Ara4N + Formate (R07662, EC 3.5.1.-). Catalysed by undecaprenyl phosphate-alpha-L-ara4FN deformylase: U769_07120.

Reaction sequence 2:
1. Sedoheptulose 7-phosphate <=> D-glycero-beta-D-manno-Heptose 7-phosphate (R05645, EC 5.3.1.28). Catalysed by D-sedoheptulose 7-phosphate isomerase: U769_23815.
2. D-glycero-beta-D-manno-Heptose 7-phosphate => D-glycero-beta-D-manno-Heptose 1,7-bisphosphate. ATP + D-glycero-beta-D-manno-Heptose 7-phosphate <=> ADP + D-glycero-beta-D-manno-Heptose 1,7-bisphosphate (R05646, EC 2.7.1.167). Catalysed by D-beta-D-heptose 7-phosphate kinase / D-beta-D-heptose 1-phosphate adenosyltransferase: U769_27355.
3. D-glycero-beta-D-manno-Heptose 1,7-bisphosphate => D-glycero-beta-D-manno-Heptose 1-phosphate. D-glycero-beta-D-manno-Heptose 1,7-bisphosphate + H2O <=> D-glycero-beta-D-manno-Heptose 1-phosphate + Orthophosphate (R05647, EC 3.1.3.82). Catalysed by D-glycero-D-manno-heptose 1,7-bisphosphate phosphatase: U769_00030.
4. D-glycero-beta-D-manno-Heptose 1-phosphate => ADP-D-glycero-beta-D-manno-heptose. ATP + D-glycero-beta-D-manno-Heptose 1-phosphate <=> Diphosphate + ADP-D-glycero-beta-D-manno-heptose (R05644, EC 2.7.7.70). Catalysed by D-beta-D-heptose 7-phosphate kinase / D-beta-D-heptose 1-phosphate adenosyltransferase: U769_27355.
5. ADP-D-glycero-beta-D-manno-heptose <=> ADP-L-glycero-beta-D-manno-heptose (R05176, EC 5.1.3.20). Catalysed by ADP-L-glycero-D-manno-heptose 6-epimerase: U769_08160.

Reaction sequence 3:
1. D-Ribulose 5-phosphate <=> D-Arabinose 5-phosphate. D-Arabinose 5-phosphate <=> D-Ribulose 5-phosphate (R01530, EC 5.3.1.13). Catalysed by arabinose-5-phosphate isomerase: U769_23975.
2. D-Arabinose 5-phosphate => 3-Deoxy-D-manno-octulosonate 8-phosphate. 3-Deoxy-D-manno-octulosonate 8-phosphate + Orthophosphate <=> Phosphoenolpyruvate + D-Arabinose 5-phosphate + H2O (R03254, EC 2.5.1.55). Catalysed by 2-dehydro-3-deoxyphosphooctonate aldolase (KDO 8-P synthase): U769_06710.
3. 3-Deoxy-D-manno-octulosonate 8-phosphate => 3-Deoxy-D-manno-octulosonate. 3-Deoxy-D-manno-octulosonate 8-phosphate + H2O <=> 3-Deoxy-D-manno-octulosonate + Orthophosphate (R03350, EC 3.1.3.45). Catalysed by 3-deoxy-D-manno-octulosonate 8-phosphate phosphatase (KDO 8-P phosphatase): U769_23980.
4. 3-Deoxy-D-manno-octulosonate => CMP-3-deoxy-D-manno-octulosonate. CTP + 3-Deoxy-D-manno-octulosonate <=> Diphosphate + CMP-3-deoxy-D-manno-octulosonate (R03351, EC 2.7.7.38). Catalysed by 3-deoxy-manno-octulosonate cytidylyltransferase (CMP-KDO synthetase): U769_10040.

Reaction sequence 4:
1. D-Glucose 1-phosphate => dTDP-glucose. dTTP + D-Glucose 1-phosphate <=> Diphosphate + dTDP-glucose (R02328, EC 2.7.7.24). Catalysed by glucose-1-phosphate thymidylyltransferase: U769_28455.
2. dTDP-glucose => dTDP-4-oxo-6-deoxy-D-glucose. dTDP-glucose <=> dTDP-4-oxo-6-deoxy-D-glucose + H2O (R06513, EC 4.2.1.46). Catalysed by dTDP-glucose 4,6-dehydratase: U769_28445.
3. dTDP-4-oxo-6-deoxy-D-glucose <=> dTDP-4-dehydro-beta-L-rhamnose (R06514, EC 5.1.3.13). Catalysed by dTDP-4-dehydrorhamnose 3,5-epimerase: U769_28460.
4. dTDP-4-dehydro-beta-L-rhamnose => dTDP-L-rhamnose. dTDP-L-rhamnose + NADP+ <=> dTDP-4-dehydro-beta-L-rhamnose + NADPH + H+ (R02777, EC 1.1.1.133). Catalysed by dTDP-4-dehydrorhamnose reductase: U769_04495, U769_28450.

Reaction sequence 5:
1. UDP-N-acetyl-alpha-D-glucosamine => UDP-2-acetamido-4-dehydro-2,6-dideoxyglucose. UDP-N-acetyl-alpha-D-glucosamine <=> UDP-2-acetamido-4-dehydro-2,6-dideoxyglucose + H2O (R10266, EC 4.2.1.135). Catalysed by UDP-N-acetylglucosamine 4,6-dehydratase: U769_09170.
2. UDP-2-acetamido-4-dehydro-2,6-dideoxyglucose => UDP-2-acetamido-2,6-dideoxy-alpha-D-glucose. UDP-2-acetamido-4-dehydro-2,6-dideoxyglucose + NADPH + H+ <=> UDP-2-acetamido-2,6-dideoxy-alpha-D-glucose + NADP+ (R12556, EC 1.1.1.426). Catalysed by UDP-N-acetyl-alpha-D-quinovosamine dehydrogenase: U769_09160. Alternatively: UDP-2-acetamido-4-dehydro-2,6-dideoxyglucose + NADH + H+ <=> UDP-2-acetamido-2,6-dideoxy-alpha-D-glucose + NAD+ (R12760, EC 1.1.1.426). Catalysed by UDP-N-acetyl-alpha-D-quinovosamine dehydrogenase: U769_09160.

Reaction sequence 6:
1. GDP-mannose => GDP-4-dehydro-6-deoxy-D-mannose. GDP-mannose <=> GDP-4-dehydro-6-deoxy-D-mannose + H2O (R00888, EC 4.2.1.47). Catalysed by GDPmannose 4,6-dehydratase: U769_29960.
2. GDP-4-dehydro-6-deoxy-D-mannose => GDP-6-deoxy-D-mannose. GDP-6-deoxy-D-mannose + NAD+ <=> GDP-4-dehydro-6-deoxy-D-mannose + NADH + H+ (R03397, EC 1.1.1.281). Catalysed by GDP-4-dehydro-6-deoxy-D-mannose reductase: U769_29965. Alternatively: GDP-6-deoxy-D-mannose + NADP+ <=> GDP-4-dehydro-6-deoxy-D-mannose + NADPH + H+ (R03399, EC 1.1.1.281). Catalysed by GDP-4-dehydro-6-deoxy-D-mannose reductase: U769_29965.

Reaction sequence 7 (genes listed for only part of it):
1. UDP-N-acetyl-alpha-D-glucosamine => UDP-N-acetyl-2-amino-2-deoxy-D-glucuronate. UDP-N-acetyl-alpha-D-glucosamine + 2 NAD+ + H2O <=> UDP-N-acetyl-2-amino-2-deoxy-D-glucuronate + 2 NADH + 2 H+ (R00421, EC 1.1.1.136). Catalysed by UDP-N-acetyl-D-glucosamine dehydrogenase: U769_09122.
2. UDP-N-acetyl-2-amino-2-deoxy-D-glucuronate => UDP-2-acetamido-2-deoxy-alpha-D-ribo-hex-3-uluronate. UDP-N-acetyl-2-amino-2-deoxy-D-glucuronate + NAD+ <=> UDP-2-acetamido-2-deoxy-alpha-D-ribo-hex-3-uluronate + NADH + H+ (R10140, EC 1.1.1.335). Catalysed by UDP-N-acetyl-2-amino-2-deoxyglucuronate dehydrogenase: U769_09132.
3. UDP-2-acetamido-2-deoxy-alpha-D-ribo-hex-3-uluronate => UDP-2-acetamido-3-amino-2,3-dideoxy-alpha-D-glucuronate. UDP-2-acetamido-2-deoxy-alpha-D-ribo-hex-3-uluronate + L-Glutamate <=> UDP-2-acetamido-3-amino-2,3-dideoxy-alpha-D-glucuronate + 2-Oxoglutarate (R10141, EC 2.6.1.98). Catalysed by UDP-2-acetamido-2-deoxy-ribo-hexuluronate aminotransferase: U769_09137.
4. UDP-2-acetamido-3-amino-2,3-dideoxy-alpha-D-glucuronate => UDP-2,3-diacetamido-2,3-dideoxy-alpha-D-glucuronate. Reaction R10100. No gene is listed for this step.
5. UDP-2,3-diacetamido-2,3-dideoxy-alpha-D-glucuronate => UDP-2,3-diacetamido-2,3-dideoxy-alpha-D-mannuronate. Reaction R09600. No gene is listed for this step.

Reaction sequence 8 (genes listed for only part of it):
1. Sedoheptulose 7-phosphate <=> D-glycero-alpha-D-manno-Heptose 7-phosphate (R09769, EC 5.3.1.28). Catalysed by D-sedoheptulose 7-phosphate isomerase: U769_23815.
2. D-glycero-alpha-D-manno-Heptose 7-phosphate => D-glycero-alpha-D-manno-Heptose 1,7-bisphosphate. Reaction R09770. No gene is listed for this step.
3. D-glycero-alpha-D-manno-Heptose 1,7-bisphosphate => D-glycero-alpha-D-manno-Heptose 1-phosphate. D-glycero-alpha-D-manno-Heptose 1,7-bisphosphate + H2O <=> D-glycero-alpha-D-manno-Heptose 1-phosphate + Orthophosphate (R09771, EC 3.1.3.83). Catalysed by D-glycero-D-manno-heptose 1,7-bisphosphate phosphatase: U769_00030.
4. D-glycero-alpha-D-manno-Heptose 1-phosphate => GDP-D-glycero-alpha-D-manno-heptose. Reaction R09772. No gene is listed for this step.

Further reactions:
- CDP-4-dehydro-6-deoxy-D-glucose => CDP-4-dehydro-3,6-dideoxy-D-glucose. CDP-4-dehydro-3,6-dideoxy-D-glucose + NAD+ + H2O <=> CDP-4-dehydro-6-deoxy-D-glucose + NADH + H+ (R03391, EC 1.17.1.1). Catalysed by CDP-4-dehydro-6-deoxyglucose reductase, E3: U769_28830.
- CDP-4-dehydro-6-deoxy-D-glucose => CDP-4-dehydro-3,6-dideoxy-D-glucose. CDP-4-dehydro-3,6-dideoxy-D-glucose + NADP+ + H2O <=> CDP-4-dehydro-6-deoxy-D-glucose + NADPH + H+ (R03392, EC 1.17.1.1). Catalysed by CDP-4-dehydro-6-deoxyglucose reductase, E3: U769_28830.
- D-Mannose 1-phosphate <=> GDP-mannose. GTP + D-Mannose 1-phosphate <=> Diphosphate + GDP-mannose (R00885, EC 2.7.7.13). Catalysed by mannose-1-phosphate guanylyltransferase / mannose-6-phosphate isomerase: U769_07140, U769_14045, U769_29955.
- D-Glucose 1-phosphate <=> UDP-glucose. UTP + D-Glucose 1-phosphate <=> Diphosphate + UDP-glucose (R00289, EC 2.7.7.9). Catalysed by UTP--glucose-1-phosphate uridylyltransferase: U769_15160.
- N-Acetyl-alpha-D-glucosamine 1-phosphate => UDP-N-acetyl-alpha-D-glucosamine. UTP + N-Acetyl-alpha-D-glucosamine 1-phosphate <=> Diphosphate + UDP-N-acetyl-alpha-D-glucosamine (R00416, EC 2.7.7.23). Catalysed by bifunctional UDP-N-acetylglucosamine pyrophosphorylase / glucosamine-1-phosphate N-acetyltransferase: glmU (U769_30455).

This pathway is O-Antigen nucleotide sugar biosynthesis - Pseudomonas aeruginosa MTB-1.
KEGG pathway paem00541
Class: Metabolism > Glycan biosynthesis and metabolism

Modules complete in this genome:
- CMP-KDO biosynthesis, ribulose-5P => CMP-KDO (M00063)
- ADP-LDmanHep biosynthesis, sedoheptulose-7P => ADP-LDmanHep (M00064)
- Und-P-alpha-L-Ara4N biosynthesis, UDP-Glc => UDP-L-Ara4FN => Und-P-alpha-L-Ara4N (M00761)
- dTDP-L-Rha biosynthesis, Glc-1P => dTDP-L-Rha (M00793)
- UDP-QuiNAc biosynthesis, UDP-GlcNAc => UDP-QuiNAc (M01009)
- GDP-D-Rha biosynthesis, GDP-Man => GDP-D-Rha (M01018)
